AGORA2 Streptococcus agalactiae SS1014: Nucleotide interconversion
Organism: Streptococcus agalactiae SS1014
70 reactions and 52 genes.

1. 2,3-Cyclic UMP 3-nucleotidohydrolase, EC 3.1.4.16
   2,3-cyclic UMP(1-) + H2O → 3-UMP(2-) + H+  (cytosol)
   Genes: GBS1014_RS01045

2. 2,3-Cyclic CMP 3-nucleotidohydrolase, EC 3.1.4.16
   2,3-Cyclic CMP + H2O → 3-cmp + H+  (cytosol)
   Genes: GBS1014_RS01045

3. 2,3-Cyclic AMP 3-nucleotidohydrolase, EC 3.1.4.16
   2,3-Cyclic AMP + H2O → 3-AMP(2-) + H+  (cytosol)
   Genes: GBS1014_RS01045

4. 2,3-Cyclic GMP 3-nucleotidohydrolase, EC 3.1.4.16
   2,3-Cyclic GMP + H2O → 3-GMP + H+  (cytosol)
   Genes: GBS1014_RS01045

5. Adenylate Kinase, EC 2.7.4.3
   AMP + ATP ⇌ 2 ADP  (cytosol)
   Genes: 1266070.3.81_17.peg

6. Adentylate Kinase (GTP), EC 2.7.4.10, 2.7.4.4
   AMP + GTP ⇌ ADP + GDP  (cytosol)
   Genes: 1266070.3.81_17.peg

7. Adenylate Cyclase, EC 4.6.1.1
   ATP → 3,5-cyclic AMP(1-) + Diphosphate  (cytosol)
   Genes: (GBS1014_RS04395 or WP_000149079.1) or (WP_000149079.1 or GBS1014_RS04395)

8. ADPribose Diphosphatase, EC 3.6.1.13
   ADPribose + H2O → AMP + 2 H+ + alpha-D-Ribose 5-phosphate  (cytosol)
   Genes: QOR44_RS07540 [WP_000344991.1] or GBS1014_RS02600

9. 3, 5-Bisphosphate Nucleotidase, EC 3.1.3.7, 3.1.3.97
   H2O + adenosine 3,5-bismonophosphate(4-) → AMP + phosphate  (cytosol)

10. ATPcytidine 5-Phosphotransferase, EC 2.7.1.213, 2.7.1.48
   ATP + Cytidine → ADP + CMP + H+  (cytosol)
   Genes: GBS1014_RS05510 or udk [WP_001227823.1]

11. cytidine kinase (GTP), EC 2.7.1.213, 2.7.1.48
   Cytidine + GTP → CMP + GDP + H+  (cytosol)
   Genes: GBS1014_RS05510 or udk [WP_001227823.1]

12. Cytidylate Kinase (CMP), EC 2.7.4.14, 2.7.4.25
   ATP + CMP ⇌ ADP + CDP  (cytosol)
   Genes: cmk [WP_001084720.1] or GBS1014_RS03275

13. adenylate kinase (CTP)
   AMP + CTP ⇌ ADP + CDP  (cytosol)
   Genes: 1266070.3.81_17.peg

14. Nucleoside-Diphosphate Kinase (ATP:CDP), EC 2.7.4.6
   ATP + CDP ⇌ ADP + CTP  (cytosol)
   Genes: GBS1014_RS05160 or WP_000438314.1

15. ribonucleoside-triphosphate reductase (CTP), EC 1.17.4.2
   CTP + Reduced thioredoxin → dCTP + H2O + Oxidized thioredoxin  (cytosol)
   Genes: GBS1014_RS00550

16. adenylate kinase (dCTP)
   AMP + dCTP ⇌ ADP + dCDP  (cytosol)
   Genes: 1266070.3.81_17.peg

17. Cytidylate Kinase (dCMP), EC 2.7.4.13, 2.7.4.14, 2.7.4.25
   ATP + dCMP ⇌ ADP + dCDP  (cytosol)
   Genes: cmk [WP_001084720.1] or GBS1014_RS03275

18. Nucleoside-Diphosphate Kinase (ATP:dCDP), EC 2.7.4.6
   ATP + dCDP ⇌ ADP + dCTP  (cytosol)
   Genes: GBS1014_RS05160 or WP_000438314.1

19. Ribonucleoside-Diphosphate Reductase (CDP), EC 1.17.4.1
   CDP + Reduced thioredoxin → dCDP + H2O + Oxidized thioredoxin  (cytosol)
   Genes: (GBS1014_RS05550 or GBS1014_RS10005 or GBS1014_RS09405) and (GBS1014_RS09415 or GBS1014_RS10015 or GBS1014_RS05545) and (GBS1014_RS10010 or GBS1014_RS01040 or GBS1014_RS09410)

20. Deoxyuridine Kinase (ATP:Deoxyuridine), EC 2.7.1.145, 2.7.1.21
   ATP + Deoxyuridine → ADP + dUMP + H+  (cytosol)
   Genes: QOR44_RS05390 [WP_000068109.1] or GBS1014_RS04480

21. Thymidylate Synthase, EC 2.1.1.45
   dUMP + 5,10-Methylenetetrahydrofolate → 7,8-Dihydrofolate + dTMP  (cytosol)
   Genes: 1266070.3.1221_20.peg

22. DTMP Kinase, EC 2.7.4.12, 2.7.4.13, 2.7.4.9
   ATP + dTMP → ADP + dTDP  (cytosol)
   Genes: GBS1014_RS02440 or tmk [WP_000715591.1]

23. adenylate kinase (dTTP)
   AMP + dTTP ⇌ ADP + dTDP  (cytosol)
   Genes: 1266070.3.81_17.peg

24. Nucleoside-Diphosphate Kinase (ATP:dTDP), EC 2.7.4.6
   ATP + dTDP ⇌ ADP + dTTP  (cytosol)
   Genes: GBS1014_RS05160 or WP_000438314.1

25. ATP:dUMP Phosphotransferase, EC 3.2.1.18
   ATP + dUMP ⇌ ADP + dUDP  (cytosol)
   Genes: (gmk [WP_000003861.1] or GBS1014_RS07775) or tmk [WP_000715591.1]

26. adenylate kinase (dUTP)
   AMP + dUTP ⇌ ADP + dUDP  (cytosol)
   Genes: 1266070.3.81_17.peg

27. Nucleoside-Diphosphate Kinase (ATP:dUDP), EC 2.7.4.6
   ATP + dUDP ⇌ ADP + dUTP  (cytosol)
   Genes: GBS1014_RS05160 or WP_000438314.1

28. Deoxyuridine Phosphorylase, EC 2.4.2.1, 2.4.2.2, 2.4.2.3, 2.4.2.4
   Deoxyuridine + phosphate ⇌ 2-Deoxy-D-ribose 1-phosphate + uracil  (cytosol)
   Genes: (GBS1014_RS03995 or GBS1014_RS03985) or (WP_000173383.1 or deoD [WP_000022113.1])

29. Nucleoside-Diphosphate Kinase (ATP:GDP), EC 2.7.4.6
   ATP + GDP ⇌ ADP + GTP  (cytosol)
   Genes: GBS1014_RS05160 or WP_000438314.1

30. Nucleoside-Diphosphate Kinase (ATP:DIDP), EC 2.7.4.6
   ATP + dIDP ⇌ ADP + dITP(4-)  (cytosol)
   Genes: WP_000438314.1

31. Nucleoside-Diphosphate Kinase (ATP:UDP), EC 2.7.4.6
   ATP + UDP ⇌ ADP + UTP  (cytosol)
   Genes: 1266070.3.896_16.peg

32. CTP Synthase (NH3), EC 6.3.4.2
   ATP + Ammonium + UTP → ADP + CTP + 2 H+ + phosphate  (cytosol)
   Genes: GBS1014_RS08765 or (GBS1014_RS08675 or WP_000514048.1)

33. UTPcytidine 5-phosphotransferase, EC 2.7.1.48
   Cytidine + UTP → CMP + H+ + UDP  (cytosol)
   Genes: GBS1014_RS05510 or udk [WP_001227823.1]

34. ribonucleoside-triphosphate reductase (UTP), EC 1.17.4.2
   Reduced thioredoxin + UTP → dUTP + H2O + Oxidized thioredoxin  (cytosol)
   Genes: GBS1014_RS00550

35. Uridine triphosphate:AMP phosphotransferase, EC 2.7.4.10
   AMP + UTP ⇌ ADP + UDP  (cytosol)
   Genes: 1266070.3.81_17.peg

36. ATP:nucleoside-phosphate phosphotransferase
   ATP + Nucleoside phosphate ⇌ ADP + Nucleoside diphosphate  (cytosol)
   Genes: GBS1014_RS07775 or gmk [WP_000003861.1]

37. 5-Nucleotidase (AMP), EC 3.1.3.5
   AMP + H2O → Adenosine + phosphate  (cytosol)
   Genes: GBS1014_RS03535

38. Adenosine Kinase, EC 2.7.1.20, 2.7.1.74
   Adenosine + ATP → ADP + AMP + H+  (cytosol)
   Genes: GBS1014_RS02780 or WP_000930245.1

39. Purine-Nucleoside Phosphorylase (Adenosine), EC 2.4.2.1
   Adenosine + phosphate ⇌ Adenine + alpha-D-Ribose 1-phosphate  (cytosol)
   Genes: (GBS1014_RS03985 or GBS1014_RS03995) or (deoD [WP_000022113.1] or WP_000173383.1)

40. Purine-Nucleoside Phosphorylase (Xanthosine), EC 2.4.2.-, 2.4.2.1
   phosphate + xanthosine ⇌ alpha-D-Ribose 1-phosphate + Xanthine  (cytosol)
   Genes: (GBS1014_RS03995 or GBS1014_RS03985) or (WP_000173383.1 or deoD [WP_000022113.1])

41. Ribonucleoside-Diphosphate Reductase (ADP), EC 1.17.4.1
   ADP + Reduced thioredoxin → dADP + H2O + Oxidized thioredoxin  (cytosol)
   Genes: (GBS1014_RS05545 or GBS1014_RS10015 or GBS1014_RS09415) and (GBS1014_RS01040 or GBS1014_RS09410 or GBS1014_RS10010) and (GBS1014_RS09405 or GBS1014_RS10005 or GBS1014_RS05550)

42. adenylate kinase (dATP)
   AMP + dATP ⇌ ADP + dADP  (cytosol)
   Genes: 1266070.3.81_17.peg

43. guanylate kinase (GMPdATP), EC 2.7.4.8
   dATP + GMP ⇌ dADP + GDP  (cytosol)
   Genes: GBS1014_RS07775 or gmk [WP_000003861.1]

44. Nucleoside-Diphosphate Kinase (ATP:dADP), EC 2.7.4.6
   ATP + dADP ⇌ ADP + dATP  (cytosol)
   Genes: GBS1014_RS05160 or WP_000438314.1

45. ATP:AMP Phosphotransferase Ec:2.7.4.11
   ATP + dAMP(2-) ⇌ ADP + dADP  (cytosol)
   Genes: GBS1014_RS08895 or WP_001050421.1

46. Ribonucleoside-Diphosphate Reductase (GDP), EC 1.17.4.1
   GDP + Reduced thioredoxin → dGDP + H2O + Oxidized thioredoxin  (cytosol)
   Genes: (GBS1014_RS10005 or GBS1014_RS09405 or GBS1014_RS05550) and (GBS1014_RS10015 or GBS1014_RS09415 or GBS1014_RS05545) and (GBS1014_RS10010 or GBS1014_RS01040 or GBS1014_RS09410)

47. adenylate kinase (dGTP)
   AMP + dGTP ⇌ ADP + dGDP  (cytosol)
   Genes: 1266070.3.81_17.peg

48. Deoxyguanylate Kinase (dGMP:ATP), EC 2.7.4.12, 2.7.4.13, 2.7.4.8
   ATP + dGMP ⇌ ADP + dGDP  (cytosol)
   Genes: (GBS1014_RS07775 or gmk [WP_000003861.1]) or (gmk [WP_000003861.1] or GBS1014_RS07775)

49. Nucleoside-Diphosphate Kinase (ATP:dGDP), EC 2.7.4.6
   ATP + dGDP ⇌ ADP + dGTP  (cytosol)
   Genes: GBS1014_RS05160 or WP_000438314.1

50. Nucleoside triphosphate tripolyhydrolase, EC 3.1.5.1
   dGTP + H2O → Deoxyguanosine + triphosphate(5-)  (cytosol)
   Genes: GBS1014_RS06860

51. ATP:Deoxyguanosine 5-Phosphotransferase, EC 2.7.1.113
   ATP + Deoxyguanosine → ADP + dGMP + H+  (cytosol)
   Genes: (GBS1014_RS01315 and (WP_000909523.1 or GBS1014_RS01315)) or GBS1014_RS01315

52. 5-Nucleotidase (dGMP), EC 3.1.3.5, 3.1.3.89
   dGMP + H2O → Deoxyguanosine + phosphate  (cytosol)
   Genes: GBS1014_RS03535

53. adenylate kinase (Inorganic triphosphate), EC 2.7.4.3
   AMP + triphosphate(5-) ⇌ ADP + Diphosphate  (cytosol)
   Genes: GBS1014_RS08895 or WP_001050421.1

54. Ribonucleoside-Diphosphate Reductase (UDP), EC 1.17.4.1
   Reduced thioredoxin + UDP → dUDP + H2O + Oxidized thioredoxin  (cytosol)
   Genes: (GBS1014_RS09410 or GBS1014_RS01040 or GBS1014_RS10010) and (GBS1014_RS09415 or GBS1014_RS10015 or GBS1014_RS05545) and (GBS1014_RS10005 or GBS1014_RS09405 or GBS1014_RS05550)

55. ribonucleoside-triphosphate reductase (ATP), EC 1.17.4.2
   ATP + Reduced thioredoxin → dATP + H2O + Oxidized thioredoxin  (cytosol)
   Genes: GBS1014_RS00550

56. ribonucleoside-triphosphate reductase (GTP), EC 1.17.4.2
   GTP + Reduced thioredoxin → dGTP + H2O + Oxidized thioredoxin  (cytosol)
   Genes: GBS1014_RS00550

57. Thymidine Kinase (ATP:Thymidine), EC 2.7.1.145, 2.7.1.21
   ATP + Thymidine → ADP + dTMP + H+  (cytosol)
   Genes: GBS1014_RS04480 or QOR44_RS05390 [WP_000068109.1]

58. UMP Kinase, EC 2.7.4.14, 2.7.4.22, 2.7.4.4
   ATP + UMP ⇌ ADP + UDP  (cytosol)
   Genes: (GBS1014_RS08895 or WP_001050421.1) or (gmk [WP_000003861.1] or GBS1014_RS07775)

59. Adenylosuccinate Synthase, EC 6.3.4.4
   L-aspartate + GTP + IMP → N6-(1,2-Dicarboxyethyl)-AMP + GDP + 2 H+ + phosphate  (cytosol)
   Genes: 1266070.3.1696.peg

60. ITPcytidine 5-phosphotransferase, EC 2.7.4.14
   Cytidine + ITP(3-) → CMP + H+ + IDP(3-)  (cytosol)
   Genes: GBS1014_RS03275 or cmk [WP_001084720.1]

61. Nucleoside-Diphosphate Kinase (ATP:IDP), EC 2.7.4.6
   ATP + IDP(3-) ⇌ ADP + ITP(3-)  (cytosol)
   Genes: GBS1014_RS05160 or WP_000438314.1

62. Deoxyadenosine Deaminase, EC 3.5.4.4
   2-deoxyadenosine + H2O + H+ → Deoxyinosine + Ammonium  (cytosol)
   Genes: WP_000189639.1 or GBS1014_RS06735

63. Deoxyadenosine Kinase, EC 2.7.1.145, 2.7.1.74, 2.7.1.76
   ATP + 2-deoxyadenosine → ADP + dAMP(2-) + H+  (cytosol)
   Genes: (WP_000909523.1 or GBS1014_RS01315) and GBS1014_RS01315

64. 5-Nucleotidase (dAMP), EC 3.1.3.5, 3.1.3.89
   dAMP(2-) + H2O → 2-deoxyadenosine + phosphate  (cytosol)
   Genes: GBS1014_RS03535

65. Guanylate Kinase (GMP:ATP), EC 2.7.4.8
   ATP + GMP ⇌ ADP + GDP  (cytosol)
   Genes: (GBS1014_RS07775 or gmk [WP_000003861.1]) or (GBS1014_RS07775 or gmk [WP_000003861.1])

66. GMP Reductase, EC 1.7.1.7
   GMP + 2 H+ + NADPH → IMP + NADP+ + Ammonium  (cytosol)
   Genes: 1266070.3.1046.peg

67. IMP Dehydrogenase, EC 1.1.1.205
   H2O + IMP + NAD+ → H+ + NADH + Xanthosine 5-phosphate  (cytosol)
   Genes: 1266070.3.1624_19.peg or 1266070.3.934_19.peg

68. GMP Synthase, EC 6.3.5.2
   ATP + L-glutamine + H2O + Xanthosine 5-phosphate → AMP + L-glutamate + GMP + 2 H+ + Diphosphate  (cytosol)
   Genes: 1266070.3.1970_17.peg

69. 5-Nucleotidase (GMP), EC 3.1.3.5
   GMP + H2O → Guanosine + phosphate  (cytosol)
   Genes: GBS1014_RS03535

70. 5-Nucleotidase (XMP), EC 3.1.3.5
   H2O + Xanthosine 5-phosphate → phosphate + xanthosine  (cytosol)
   Genes: GBS1014_RS03535